Naphthalene degradation - Lactococcus lactis subsp. lactis KLDS 4.0325
KEGG pathway lld00626
Organism: Lactococcus lactis subsp. lactis KLDS 4.0325 (Prokaryotes > Bacteria > Bacilli > Lactococcus)
Derived from the reference map by orthology, which does not show that the pathway is active here.
Class: Metabolism > Xenobiotics biodegradation and metabolism

Reactions:
* 1-Hydroxymethylnaphthalene => 1-Naphthaldehyde. 1-Hydroxymethylnaphthalene + NAD+ <=> 1-Naphthaldehyde + NADH + H+ (R06917, EC 1.1.1.1). Catalysed by acetaldehyde dehydrogenase / alcohol dehydrogenase: P620_12660; alcohol dehydrogenase, propanol-preferring: P620_10220.
* (2-Naphthyl)methanol => 2-Naphthaldehyde. (2-Naphthyl)methanol + NAD+ <=> 2-Naphthaldehyde + NADH + H+ (R06927, EC 1.1.1.1). Catalysed by acetaldehyde dehydrogenase / alcohol dehydrogenase: P620_12660; alcohol dehydrogenase, propanol-preferring: P620_10220.
